A KEGG organism pathway
Organism: Cutibacterium acnes C1 (Prokaryotes > Bacteria > Actinomycetota > Cutibacterium)
Derived from the reference map by orthology, which does not show that the pathway is active here.

[Reaction sequence 1 (genes listed for only part of it)]
(1) GTP => Formamidopyrimidine nucleoside triphosphate. GTP + H2O <=> Formamidopyrimidine nucleoside triphosphate (R00428, EC 3.5.4.16). Catalysed by GTP cyclohydrolase IA: PAC1_01390.
(2) Formamidopyrimidine nucleoside triphosphate => 2,5-Diaminopyrimidine nucleoside triphosphate. Formamidopyrimidine nucleoside triphosphate + H2O <=> 2,5-Diaminopyrimidine nucleoside triphosphate + Formate (R05046, EC 3.5.4.16). Catalysed by GTP cyclohydrolase IA: PAC1_01390.
(3) 2,5-Diaminopyrimidine nucleoside triphosphate <=> 2,5-Diamino-6-(5'-triphosphoryl-3',4'-trihydroxy-2'-oxopentyl)-amino-4-oxopyrimidine (R05048, EC 3.5.4.16). Catalysed by GTP cyclohydrolase IA: PAC1_01390.
(4) 2,5-Diamino-6-(5'-triphosphoryl-3',4'-trihydroxy-2'-oxopentyl)-amino-4-oxopyrimidine => 7,8-Dihydroneopterin 3'-triphosphate. 7,8-Dihydroneopterin 3'-triphosphate + H2O <=> 2,5-Diamino-6-(5'-triphosphoryl-3',4'-trihydroxy-2'-oxopentyl)-amino-4-oxopyrimidine (R04639, EC 3.5.4.16). Catalysed by GTP cyclohydrolase IA: PAC1_01390.
(5) 7,8-Dihydroneopterin 3'-triphosphate => Dihydroneopterin phosphate. Reaction R04638. No gene is listed for this step.
(6) Dihydroneopterin phosphate => 7,8-Dihydroneopterin. Reaction R04621. No gene is listed for this step.
(7) 7,8-Dihydroneopterin => 6-(Hydroxymethyl)-7,8-dihydropterin. 7,8-Dihydroneopterin <=> Glycolaldehyde + 6-(Hydroxymethyl)-7,8-dihydropterin (R03504, EC 4.1.2.25). Catalysed by 7,8-dihydroneopterin aldolase/epimerase/oxygenase: PAC1_01430.
(8) 6-(Hydroxymethyl)-7,8-dihydropterin => 6-Hydroxymethyl-7,8-dihydropterin diphosphate. ATP + 6-(Hydroxymethyl)-7,8-dihydropterin <=> AMP + 6-Hydroxymethyl-7,8-dihydropterin diphosphate (R03503, EC 2.7.6.3). Catalysed by 2-amino-4-hydroxy-6-hydroxymethyldihydropteridine diphosphokinase: PAC1_01435.
(9) From the product of step 7: 6-(Hydroxymethyl)-7,8-dihydropterin => Dihydropteroate. 6-(Hydroxymethyl)-7,8-dihydropterin + 4-Aminobenzoate <=> Dihydropteroate + H2O (R03066, EC 2.5.1.15). Catalysed by dihydropteroate synthase: PAC1_01425.
(10) From the product of step 8: 6-Hydroxymethyl-7,8-dihydropterin diphosphate => Dihydropteroate. 6-Hydroxymethyl-7,8-dihydropterin diphosphate + 4-Aminobenzoate <=> Diphosphate + Dihydropteroate (R03067, EC 2.5.1.15). Catalysed by dihydropteroate synthase: PAC1_01425.
(11) Dihydropteroate => Dihydrofolate. ATP + Dihydropteroate + L-Glutamate <=> ADP + Orthophosphate + Dihydrofolate (R02237, EC 6.3.2.12, 6.3.2.17). Catalysed by dihydrofolate synthase / folylpolyglutamate synthase: PAC1_04395.
(12) Dihydrofolate <=> Tetrahydrofolate. Tetrahydrofolate + NAD+ <=> Dihydrofolate + NADH + H+ (R00936, EC 1.5.1.3). Catalysed by dihydrofolate reductase: PAC1_08595. Alternatively: Tetrahydrofolate + NADP+ <=> Dihydrofolate + NADPH + H+ (R00939, EC 1.5.1.3). Catalysed by dihydrofolate reductase: PAC1_08595.

[Further reactions]
- GTP => 2,5-Diamino-6-(5-phospho-D-ribosylamino)pyrimidin-4(3H)-one. GTP + 4 H2O <=> Formate + 2,5-Diamino-6-(5-phospho-D-ribosylamino)pyrimidin-4(3H)-one + 2 Orthophosphate (R00425, EC 3.5.4.25). Catalysed by 3,4-dihydroxy 2-butanone 4-phosphate synthase / GTP cyclohydrolase II: PAC1_09000.
- GTP => (8S)-3',8-Cyclo-7,8-dihydroguanosine 5'-triphosphate. GTP + S-Adenosyl-L-methionine + Reduced acceptor <=> (8S)-3',8-Cyclo-7,8-dihydroguanosine 5'-triphosphate + 5'-Deoxyadenosine + L-Methionine + Acceptor (R09394, EC 4.1.99.22). Catalysed by GTP 3',8-cyclase: moaA (PAC1_02580).
- (8S)-3',8-Cyclo-7,8-dihydroguanosine 5'-triphosphate => Precursor Z. (8S)-3',8-Cyclo-7,8-dihydroguanosine 5'-triphosphate + H2O <=> Precursor Z + Diphosphate (R11372, EC 4.6.1.17). Catalysed by cyclic pyranopterin monophosphate synthase: PAC1_02560.
- 7,8-Dihydroneopterin => 7,8-Dihydroxanthopterin. 7,8-Dihydroneopterin + Oxygen <=> 7,8-Dihydroxanthopterin + Formate + Glycolaldehyde (R11037, EC 1.13.11.81). Catalysed by 7,8-dihydroneopterin aldolase/epimerase/oxygenase: PAC1_01430.
- 7,8-Dihydroneopterin <=> 7,8-Dihydromonapterin (R11073, EC 5.1.99.8). Catalysed by 7,8-dihydroneopterin aldolase/epimerase/oxygenase: PAC1_01430.
- Dihydrofolate <=> Folate. Dihydrofolate + NAD+ <=> Folate + NADH + H+ (R02235, EC 1.5.1.3). Catalysed by dihydrofolate reductase: PAC1_08595.
- Folate => Tetrahydrofolate. Tetrahydrofolate + 2 NAD+ <=> Folate + 2 NADH + 2 H+ (R00937, EC 1.5.1.3). Catalysed by dihydrofolate reductase: PAC1_08595.
- Tetrahydrofolate <=> THF-L-glutamate. ATP + Tetrahydrofolate + L-Glutamate <=> ADP + Orthophosphate + THF-L-glutamate (R00942, EC 6.3.2.17). Catalysed by dihydrofolate synthase / folylpolyglutamate synthase: PAC1_04395.
- Folate => Tetrahydrofolate. Tetrahydrofolate + 2 NADP+ <=> Folate + 2 NADPH + 2 H+ (R00940, EC 1.5.1.3). Catalysed by dihydrofolate reductase: PAC1_08595.
- Dihydrofolate <=> Folate. Dihydrofolate + NADP+ <=> Folate + NADPH + H+ (R02236, EC 1.5.1.3). Catalysed by dihydrofolate reductase: PAC1_08595.
- 7,8-Dihydrobiopterin => Tetrahydrobiopterin. Tetrahydrobiopterin + NADP+ <=> 7,8-Dihydrobiopterin + NADPH + H+ (R11765, EC 1.5.1.3). Catalysed by dihydrofolate reductase: PAC1_08595.
- Chorismate => 4-Amino-4-deoxychorismate. Chorismate + L-Glutamine <=> 4-Amino-4-deoxychorismate + L-Glutamate (R01716, EC 2.6.1.85). Catalysed by para-aminobenzoate synthetase: PAC1_10100.
- 4-Amino-4-deoxychorismate => 4-Aminobenzoate. 4-Amino-4-deoxychorismate <=> 4-Aminobenzoate + Pyruvate (R05553, EC 4.1.3.38). Catalysed by 4-amino-4-deoxychorismate lyase: PAC1_11525.
- THF-polyglutamate <=> THF-polyglutamate. ATP + THF-polyglutamate(n) + L-Glutamate <=> ADP + Orthophosphate + THF-polyglutamate(n+1) (R04241, EC 6.3.2.17). Catalysed by dihydrofolate synthase / folylpolyglutamate synthase: PAC1_04395.

Name of this pathway: Folate biosynthesis - Cutibacterium acnes C1
KEGG pathway pacc00790
Class: Metabolism > Metabolism of cofactors and vitamins
